Fructose and mannose metabolism in Escherichia coli DEC4A
Subsystem of AGORA2 Escherichia coli DEC4A, a genome-scale metabolic model of Escherichia coli DEC4A, version 2.01. It holds 33 reactions and 55 genes.

1. Alditol:NADP+ 1-oxidoreductase (ADTLOR)
   Glycitol + Nicotinamide adenine dinucleotide phosphate <=> Aldose + proton + Nicotinamide adenine dinucleotide phosphate - reduced  (cytosol)
   Genes: WP_001186359.1

2. Alditol:NAD+ 1-oxidoreductase (ALDTLOR)
   Glycitol + Nicotinamide adenine dinucleotide <=> Aldose + proton + Nicotinamide adenine dinucleotide - reduced  (cytosol)
   Genes: WP_001186359.1

3. alpha-D-Glucose:NADP+ 1-oxidoreductase (AGOR)
   Nicotinamide adenine dinucleotide phosphate + D-glucitol <=> D-glucose + proton + Nicotinamide adenine dinucleotide phosphate - reduced  (cytosol)
   Genes: WP_001186359.1

4. xylose isomerase (XYLI2), EC 5.3.1.5
   D-glucose <=> D-Fructose  (cytosol)
   Genes: (WP_001149547.1 or BD60_RS05480) or (WP_000789986.1 or BD60_RS15860)
   MetaNetX MNXR93649

5. D-Fructose 2-phosphate phosphatase (DF2PP)
   beta-D-Fructose 2-phosphate + Water <=> D-Fructose + proton + hydrogenphosphate  (cytosol)
   Genes: WP_001302045.1

6. Hexokinase (D-Fructose:ATP) (HEX7), EC 2.7.1.1, 2.7.1.4
   ATP + D-Fructose => ADP + D-Fructose 6-phosphate + proton  (cytosol)
   KEGG R00867; MetaNetX MNXR100614

7. ADP:D-fructose-6-phosphate 1-phosphotransferase (ADP1P)
   ADP + D-Fructose 6-phosphate <=> AMP + D-Fructose 1,6-bisphosphate + proton  (cytosol)
   Genes: WP_001300603.1 or WP_000621641.1 or BD60_RS04370

8. mannitol-1-phosphate 5-dehydrogenase (M1PD), EC 1.1.1.17
   D-Mannitol 1-phosphate + Nicotinamide adenine dinucleotide <=> D-Fructose 6-phosphate + proton + Nicotinamide adenine dinucleotide - reduced  (cytosol)
   Genes: (BD60_RS05345 or WP_000645404.1) or (BD60_RS05345 or WP_000645404.1)
   MetaNetX MNXR83262

9. Mannose-6-Phosphate Isomerase (MAN6PI), EC 5.3.1.8
   D-Mannose 6-phosphate <=> D-Fructose 6-phosphate  (cytosol)
   Genes: WP_001170658.1 or BD60_RS15020 or BD60_RS12625
   KEGG R01819; MetaNetX MNXR101382

10. sorbitol-6-phosphate dehydrogenase (SBTPD), EC 1.1.1.140
   Nicotinamide adenine dinucleotide + D-Sorbitol 6-phosphate <=> D-Fructose 6-phosphate + proton + Nicotinamide adenine dinucleotide - reduced  (cytosol)
   Genes: (BD60_RS15835 or BD60_RS09560 or WP_001195421.1) or (WP_001195421.1 or BD60_RS09560 or BD60_RS15835)
   MetaNetX MNXR84172

11. Ketohexokinase (KHK), EC 2.7.1.3
   ATP + D-Fructose => ADP + D-Fructose 1-phosphate + proton  (cytosol)
   Genes: BD60_RS03140
   Rhea 18148; KEGG R00866; MetaNetX MNXR100936

12. D-Fructose 1-Phosphate D-Glyceraldehyde-3-Phosphate-Lyase (FBA2), EC 4.1.2.13
   D-Fructose 1-phosphate <=> Dihydroxyacetone phosphate + D-Glyceraldehyde  (cytosol)
   Genes: BD60_RS08455 or WP_000440775.1
   Rhea 30854; KEGG R02568; MetaNetX MNXR99460

13. L-fuculose 1-phosphate aldolase (FCLPA), EC 4.1.2.17
   L-Fuculose 1-phosphate <=> Dihydroxyacetone phosphate + (S)-lactaldehyde  (cytosol)
   Genes: BD60_RS09090 or BD60_RS07470
   MetaNetX MNXR82812

14. Rhamnulose-1-phosphate aldolase (RMPA), EC 4.1.2.19
   L-Rhamnulose 1-phosphate <=> Dihydroxyacetone phosphate + (S)-lactaldehyde  (cytosol)
   Genes: WP_001179721.1 or BD60_RS03585
   MetaNetX MNXR84117

15. Triokinase (TRIOK), EC 2.7.1.28
   ATP + D-Glyceraldehyde => ADP + Glyceraldehyde 3-phosphate + proton  (cytosol)
   Genes: WP_000706350.1 or WP_001301934.1 or BD60_RS22250
   KEGG R01059; MetaNetX MNXR104940

16. alpha-D-mannosyl-3-phosphoglycerate phosphohydrolase (AMPGPH)
   2-(alpha-D-Mannosyl)-3-phosphoglycerate + Water <=> proton + 2(alpha-D-Mannosyl)-D-glycerate + hydrogenphosphate  (cytosol)
   Genes: WP_001303848.1

17. ATP:erythritol 4-phosphotransferase (ETLPT)
   ATP + Erythritol <=> ADP + D-Erythritol 4-phosphate  (cytosol)
   Genes: WP_000136788.1 or BD60_RS03395

18. Fructose-2, 6-Bisphosphate 2-Phosphatase (FBP26), EC 3.1.3.46
   beta-D-fructofuranose 2,6-bisphosphate(4-) + Water => D-Fructose 6-phosphate + hydrogenphosphate  (cytosol)
   Genes: BD60_RS22620
   KEGG R02731; MetaNetX MNXR99466

19. L-fucose isomerase (FCI), EC 5.3.1.25
   L-fucose <=> L-fuculose  (cytosol)
   Genes: WP_001033899.1 or BD60_RS09080
   MetaNetX MNXR2192

20. L-fuculokinase (FCLK), EC 2.7.1.51
   ATP + L-fuculose => ADP + L-Fuculose 1-phosphate + proton  (cytosol)
   Genes: BD60_RS09075 or WP_000808389.1
   MetaNetX MNXR2193

21. Fucokinase (FK), EC 2.7.1.52
   ATP + L-fucose => ADP + L-Fucose 1-phosphate + proton  (cytosol)
   Genes: WP_000091263.1 or BD60_RS11960
   MetaNetX MNXR99595

22. Hexokinase (D-Mannose:ATP) (HEX4), EC 2.7.1.1, 2.7.1.7
   ATP + D-Mannose => ADP + proton + D-Mannose 6-phosphate  (cytosol)
   Rhea 11031; KEGG R01326; MetaNetX MNXR95795

23. Phosphomannomutase (PMANM), EC 5.4.2.8
   D-Mannose 1-phosphate <=> D-Mannose 6-phosphate  (cytosol)
   Genes: BD60_RS12630 or BD60_RS12700
   Rhea 11143; KEGG R01818; MetaNetX MNXR101729

24. Mannose-1-Phosphate Guanylyltransferase (GDP) (MAN1PT2), EC 2.7.7.22
   GDP + proton + D-Mannose 1-phosphate => GDP-alpha-D-mannose(2-) + hydrogenphosphate  (cytosol)
   Genes: BD60_RS12625 or BD60_RS12625
   Rhea 12908; KEGG R00883; MetaNetX MNXR101376

25. GDP-D-Mannose Dehydratase (GMAND), EC 4.2.1.47
   GDP-alpha-D-mannose(2-) => GDP-4-dehydro-6-deoxy-alpha-D-mannose(2-) + Water  (cytosol)
   Genes: WP_000169624.1 or BD60_RS12605 or BD60_RS12685 or WP_000048190.1
   Rhea 23823; KEGG R00888; MetaNetX MNXR100377

26. GDP-L-Fucose Synthase (GFUCS), EC 1.1.1.271
   GDP-4-dehydro-6-deoxy-alpha-D-mannose(2-) + proton + Nicotinamide adenine dinucleotide phosphate - reduced => GDP-L-fucose(2-) + Nicotinamide adenine dinucleotide phosphate  (cytosol)
   Genes: BD60_RS12610 or BD60_RS12690
   Rhea 18888; KEGG R05692; MetaNetX MNXR100108

27. Alpha-galactosidase (EC 3.2.1.22) (MANA4)
   Water + mannotriose (beta-1,4) <=> D-Galactose + Melibiose  (cytosol)
   Genes: BD60_RS02565
   MetaNetX MNXR79744

28. mannitol 1 phosphatase (MNLP)
   Water + D-Mannitol 1-phosphate => D-Mannitol + hydrogenphosphate  (cytosol)
   Genes: BD60_RS19575
   MetaNetX MNXR33003

29. L-rhamnose isomerase (RMI), EC 5.3.1.14
   L-Rhamnose <=> L-Rhamnulose  (cytosol)
   Genes: (BD60_RS03580 or WP_001301857.1) or (BD60_RS03580 or WP_001301857.1)
   MetaNetX MNXR4630

30. rhamnulokinase (RMK), EC 2.7.1.5
   ATP + L-Rhamnulose => ADP + proton + L-Rhamnulose 1-phosphate  (cytosol)
   Genes: BD60_RS03575 or WP_000144081.1
   MetaNetX MNXR4631

31. salicylaldehyde:NAD+ oxidoreductase (SCALDOR)
   Water + Nicotinamide adenine dinucleotide + Salicylaldehyde <=> 2 proton + Nicotinamide adenine dinucleotide - reduced + Salicylic acid, o-Hydroxybenzoic acid  (cytosol)
   Genes: BD60_RS06320 or WP_000799956.1

32. L-sorbose 1-phosphate reductase (SRBL1PR), EC 1.1.1.-
   Nicotinamide adenine dinucleotide phosphate - reduced + L-Sorbose 1-phosphate <=> Nicotinamide adenine dinucleotide phosphate + D-Sorbitol 6-phosphate  (cytosol)
   Genes: WP_000858545.1 or BD60_RS15810
   MetaNetX MNXR59462

33. Xylitol:NADP+ oxidoreductase (XYLOR), EC 1.1.1.179
   Nicotinamide adenine dinucleotide phosphate + xylitol <=> proton + Nicotinamide adenine dinucleotide phosphate - reduced + aldehydo-D-xylose  (cytosol)
   Genes: WP_001186359.1

Genes: WP_001300603.1, WP_000621641.1, BD60_RS04370, WP_001186359.1, WP_001303848.1, WP_001302045.1, WP_000136788.1, BD60_RS03395, BD60_RS08455, WP_000440775.1, BD60_RS22620, WP_001033899.1, BD60_RS09080, BD60_RS09075, WP_000808389.1, BD60_RS09090, BD60_RS07470, WP_000091263.1, BD60_RS11960, BD60_RS12610, BD60_RS12690, WP_000169624.1, BD60_RS12605, BD60_RS12685, WP_000048190.1, BD60_RS03140, BD60_RS05345, WP_000645404.1, BD60_RS12625, WP_001170658.1, BD60_RS15020, BD60_RS02565, BD60_RS19575, BD60_RS12630, BD60_RS12700, BD60_RS03580, WP_001301857.1, BD60_RS03575, WP_000144081.1, WP_001179721.1, BD60_RS03585, BD60_RS15835, BD60_RS09560, WP_001195421.1, BD60_RS06320, WP_000799956.1, WP_000858545.1, BD60_RS15810, WP_000706350.1, WP_001301934.1, BD60_RS22250, WP_001149547.1, BD60_RS05480, WP_000789986.1, BD60_RS15860